# Biosynthesis of secondary metabolites - Vigna angularis (adzuki bean) (part 6 of 6)
KEGG pathway var01110
Organism: Vigna angularis (adzuki bean) (Eukaryotes > Plants > Eudicots > Pea family)
Genes are placed on KEGG's reference pathway by orthology. The organism may not use every step.

[Further reactions]
  cis-3,4-Leucopelargonidin <=> Dihydrokaempferol. cis-3,4-Leucopelargonidin + 2-Oxoglutarate + Oxygen <=> Dihydrokaempferol + Succinate + CO2 + H2O (R06540, EC 1.14.20.4). Catalysed by anthocyanidin synthase: 108335234.
  cis-3,4-Leucopelargonidin <=> Afzelechin. cis-3,4-Leucopelargonidin + NADPH + H+ <=> Afzelechin + NADP+ + H2O (R06615, EC 1.17.1.3). Catalysed by leucoanthocyanidin reductase: 108324973.
  Pelargonidin <=> Pelargonidin 3-O-glucoside. Pelargonidin + UDP-glucose <=> Pelargonidin 3-O-glucoside + UDP (R06534, EC 2.4.1.115). Catalysed by anthocyanidin 3-O-glucosyltransferase: 108320291.
  Fe-coproporphyrin III <=> Coproporphyrin III. Fe-coproporphyrin III + 2 H+ <=> Coproporphyrin III + Fe2+ (R11329, EC 4.99.1.9). Catalysed by protoporphyrin/coproporphyrin ferrochelatase: 108323905, 108331867, 108345469.
  Aminofructose 6-phosphate <=> Iminoerythrose 4-phosphate. Aminofructose 6-phosphate + D-Ribose 5-phosphate <=> Iminoerythrose 4-phosphate + Sedoheptulose 7-phosphate (R06590, EC 2.2.1.1). Catalysed by transketolase: 108326142, 108335830.
  Cadaverine <=> 5-Aminopentanal. Cadaverine + H2O + Oxygen <=> 5-Aminopentanal + Ammonia + Hydrogen peroxide (R06740, EC 1.4.3.21). Catalysed by primary-amine oxidase: 108324768, 108325121, 108325192, 108325802, 108329421, 108331906, 108334203, 108334725, 108343133.
  AMP <=> ADP. ADP + H2O <=> AMP + Orthophosphate (R00122, EC 3.6.1.5). Catalysed by apyrase: 108335803; apyrase: 108327508, 108327837, 108328030, 108329048, 108345811.
  AMP <=> ADP. ATP + AMP <=> 2 ADP (R00127, EC 2.7.4.3). Catalysed by adenylate kinase: 108320218, 108323880, 108327754, 108327975, 108331653, 108339596; adenylate kinase: 108332476, 108333583.
  AMP <=> IMP. AMP + H2O <=> IMP + Ammonia (R00181, EC 3.5.4.6). Catalysed by AMP deaminase: 108321455, 108347416.
  IMP <=> 1-(5'-Phosphoribosyl)-5-formamido-4-imidazolecarboxamide. IMP + H2O <=> 1-(5'-Phosphoribosyl)-5-formamido-4-imidazolecarboxamide (R01127, EC 3.5.4.10). Catalysed by phosphoribosylaminoimidazolecarboxamide formyltransferase / IMP cyclohydrolase: 108334277.
  IMP <=> Xanthosine 5'-phosphate. IMP + NAD+ + H2O <=> Xanthosine 5'-phosphate + NADH + H+ (R01130, EC 1.1.1.205). Catalysed by IMP dehydrogenase: 108334169.
  Xanthosine 5'-phosphate <=> Xanthine. Xanthosine 5'-phosphate + Diphosphate <=> Xanthine + 5-Phospho-alpha-D-ribose 1-diphosphate (R02142, EC 2.4.2.8). Catalysed by hypoxanthine phosphoribosyltransferase: 108326096.
  Xanthosine 5'-phosphate <=> Xanthosine. Xanthosine 5'-phosphate + H2O <=> Xanthosine + Orthophosphate (R02719, EC 3.1.3.5). Catalysed by 5'/3'-nucleotidase: 108320794, 108323318, 108331114, 108333090.
  L-Asparagine <=> L-Aspartate. L-Asparagine + H2O <=> L-Aspartate + Ammonia (R00485, EC 3.5.1.1). Catalysed by L-asparaginase / beta-aspartyl-peptidase: 108331166, 108331712, 108336256, 108342393.
  Sulfate <=> Adenylyl sulfate. ATP + Sulfate <=> Diphosphate + Adenylyl sulfate (R00529, EC 2.7.7.4). Catalysed by 3'-phosphoadenosine 5'-phosphosulfate synthase: 108326227, 108346083.
  L-Asparagine <=> L-Aspartate. ATP + L-Aspartate + L-Glutamine + H2O <=> AMP + Diphosphate + L-Asparagine + L-Glutamate (R00578, EC 6.3.5.4). Catalysed by asparagine synthase (glutamine-hydrolysing): 108329422, 108338529, 108343291.
  N-Acetylornithine <=> L-Ornithine. N-Acetylornithine + H2O <=> Acetate + L-Ornithine (R00669, EC 3.5.1.14, 3.5.1.16). Catalysed by acetylornithine deacetylase: 108334661; aminoacylase: 108335972, 108338118.
  (S)-Lactate <=> Pyruvate. (S)-Lactate + NAD+ <=> Pyruvate + NADH + H+ (R00703, EC 1.1.1.27). Catalysed by L-lactate dehydrogenase: 108330801, 108334756.
  Ethanol <=> Acetaldehyde. Ethanol + NADP+ <=> Acetaldehyde + NADPH + H+ (R00746, EC 1.1.1.2). Catalysed by alcohol dehydrogenase (NADP+): 108318801, 108326969, 108345706, 108346216, 108346848, 108346897, 108348013.
  Ethanol <=> Acetaldehyde. Ethanol + NAD+ <=> Acetaldehyde + NADH + H+ (R00754, EC 1.1.1.1). Catalysed by alcohol dehydrogenase: 108327711, 108346073, 108347179; S-(hydroxymethyl)glutathione dehydrogenase / alcohol dehydrogenase: 108319979, 108323015, 108324969, 108338270, 108339775; alcohol dehydrogenase class-P: 108331990, 108338286, 108338292.
  5-Phosphoribosylamine <=> 5-Phospho-alpha-D-ribose 1-diphosphate. 5-Phosphoribosylamine + Diphosphate + L-Glutamate <=> L-Glutamine + 5-Phospho-alpha-D-ribose 1-diphosphate + H2O (R01072, EC 2.4.2.14). Catalysed by amidophosphoribosyltransferase: 108324646, 108332098, 108332915, 108340780.
  L-Leucine <=> 4-Methyl-2-oxopentanoate. L-Leucine + 2-Oxoglutarate <=> 4-Methyl-2-oxopentanoate + L-Glutamate (R01090, EC 2.6.1.42). Catalysed by branched-chain amino acid aminotransferase: 108329977, 108335980, 108337002, 108340103, 108341559.
  Butanoyl-CoA <=> Crotonoyl-CoA. Butanoyl-CoA + FAD <=> FADH2 + Crotonoyl-CoA (R01175, EC 1.3.3.6, 1.3.8.7). Catalysed by acyl-CoA oxidase: 108336013, 108340382, 108340383, 108344114, 108344951, 108347519; acyl-CoA dehydrogenase: 108321128.
  L-Asparagine <=> 3-Cyano-L-alanine. L-Asparagine <=> 3-Cyano-L-alanine + H2O (R01267, EC 3.5.5.4, 4.2.1.65). Catalysed by beta-cyano-L-alanine hydratase/nitrilase: 108339531.
  alpha-D-Glucose <=> beta-D-Glucose (R01602, EC 5.1.3.3). Catalysed by aldose 1-epimerase: 108327792, 108339857, 108344508, 108344651, 108344944.
  beta-D-Glucose <=> beta-D-Glucose 6-phosphate. ATP + beta-D-Glucose <=> ADP + beta-D-Glucose 6-phosphate (R01600, EC 2.7.1.1). Catalysed by hexokinase: 108320452, 108320825, 108337213, 108339182, 108340708, 108343714, 108347521.
  alpha-D-Glucose <=> alpha-D-Glucose 6-phosphate. ATP + alpha-D-Glucose <=> ADP + alpha-D-Glucose 6-phosphate (R01786, EC 2.7.1.1). Catalysed by hexokinase: 108320452, 108320825, 108337213, 108339182, 108340708, 108343714, 108347521.
  (S)-3-Hydroxybutanoyl-CoA <=> Acetoacetyl-CoA. (S)-3-Hydroxybutanoyl-CoA + NAD+ <=> Acetoacetyl-CoA + NADH + H+ (R01975, EC 1.1.1.35). Catalysed by enoyl-CoA hydratase/3-hydroxyacyl-CoA dehydrogenase: 108342169, 108342180, 108345899.
  2-Hexaprenyl-3-methyl-5-hydroxy-6-methoxy-1,4-benzoquinone <=> Ubiquinone-6. 2-Hexaprenyl-3-methyl-5-hydroxy-6-methoxy-1,4-benzoquinone + S-Adenosyl-L-methionine <=> Ubiquinone-6 + S-Adenosyl-L-homocysteine (R02175, EC 2.1.1.64). Catalysed by polyprenyldihydroxybenzoate methyltransferase / 3-demethylubiquinol 3-O-methyltransferase: 108336341.
  N-Acetylornithine <=> N-Acetyl-L-glutamate 5-semialdehyde. N-Acetylornithine + 2-Oxoglutarate <=> N-Acetyl-L-glutamate 5-semialdehyde + L-Glutamate (R02283, EC 2.6.1.11). Catalysed by acetylornithine aminotransferase: 108322083, 108336195.
  Cinnamaldehyde <=> Cinnamoyl-CoA. Cinnamaldehyde + CoA + NADP+ <=> Cinnamoyl-CoA + NADPH + H+ (R02506, EC 1.2.1.44). Catalysed by cinnamoyl-CoA reductase: 108320633, 108334476.
  (+)-Neomenthol <=> (-)-Menthone. (+)-Neomenthol + NADP+ <=> (-)-Menthone + NADPH + H+ (R02548, EC 1.1.1.208). Catalysed by (+)-neomenthol dehydrogenase: 108327222, 108327224, 108328876, 108328877, 108328878, 108346319, 108346463, 108347003, 108347021, 108347278, 108347285, 108347720, 108347721.
  Prunasin <=> Mandelonitrile. Prunasin + H2O <=> Mandelonitrile + D-Glucose (R02558, EC 3.2.1.21). Catalysed by beta-glucosidase: 108318797, 108320744, 108323619, 108323720, 108323729, 108326347, 108326889, 108333033, 108333159, 108333173, 108333875, 108334412, 108336233, 108339449, 108339454, 108339509, 108339510, 108339511, 108339532, 108339538, 108340405, 108340406, 108340789, 108342283; beta-glucosidase: 108326458, 108328189, 108336370, 108343393, 108343470, 108343916; beta-glucosidase: 108333040, 108333268, 108341163, 108343272, 108346114, 108346800, 108346809.
  Long-chain acyl-CoA <=> Long-chain fatty acid. Long-chain acyl-CoA + H2O <=> Long-chain fatty acid + CoA (R09450, EC 3.1.2.2). Catalysed by acyl-coenzyme A thioesterase 1/2/4: 108321169, 108321188.
  Long-chain acyl-CoA <=> Wax ester (R09474, EC 2.3.1.20). Catalysed by diacylglycerol/phytol O-acyltransferase: 108328023, 108329602, 108343041.
  Long-chain acyl-CoA <=> Long-chain alcohol. Long-chain acyl-CoA + 2 NADPH + 2 H+ <=> Long-chain alcohol + 2 NADP+ + CoA (R10104, EC 1.2.1.84). Catalysed by alcohol-forming fatty acyl-CoA reductase: 108325586, 108332511, 108333646, 108339415, 108339416, 108340771.
  Tropine <=> Tropinone. Tropine + NADP+ <=> Tropinone + NADPH + H+ (R02832, EC 1.1.1.206). Catalysed by tropinone reductase I: 108319619, 108319621, 108319622, 108319623, 108319647, 108319649, 108327015, 108327443, 108327444, 108327782, 108329054, 108329055, 108329104, 108329105, 108329568, 128193327, 128193338.
  Prunasin <=> Amygdalin. Prunasin + D-Glucose <=> Amygdalin + H2O (R02985, EC 3.2.1.21). Catalysed by beta-glucosidase: 108318797, 108320744, 108323619, 108323720, 108323729, 108326347, 108326889, 108333033, 108333159, 108333173, 108333875, 108334412, 108336233, 108339449, 108339454, 108339509, 108339510, 108339511, 108339532, 108339538, 108340405, 108340406, 108340789, 108342283; beta-glucosidase: 108326458, 108328189, 108336370, 108343393, 108343470, 108343916; beta-glucosidase: 108333040, 108333268, 108341163, 108343272, 108346114, 108346800, 108346809.
  (S)-3-Hydroxybutanoyl-CoA <=> Crotonoyl-CoA. (S)-3-Hydroxybutanoyl-CoA <=> Crotonoyl-CoA + H2O (R03026, EC 4.2.1.17). Catalysed by enoyl-CoA hydratase: 108331591; enoyl-CoA hydratase/3-hydroxyacyl-CoA dehydrogenase: 108342169, 108342180, 108345899.
  (S)-2-Methylbutanoyl-CoA <=> 2-Methylbut-2-enoyl-CoA. (S)-2-Methylbutanoyl-CoA + Acceptor <=> 2-Methylbut-2-enoyl-CoA + Reduced acceptor (R03172, EC 1.3.8.7). Catalysed by acyl-CoA dehydrogenase: 108321128.
  Links (S)-2-Methylbutanoyl-CoA and CoA. (S)-2-Methylbutanoyl-CoA + Enzyme N6-(dihydrolipoyl)lysine <=> CoA + [Dihydrolipoyllysine-residue (2-methylpropanoyl)transferase] S-(2-methylbutanoyl)dihydrolipoyllysine (R03174, EC 2.3.1.168). Catalysed by 2-oxoisovalerate dehydrogenase E2 component (dihydrolipoyl transacylase): 108343532.
  Lathosterol <=> 5alpha-Cholest-8-en-3beta-ol (R03353, EC 5.3.3.5). Catalysed by cholestenol Delta-isomerase: 108344937.
  (3Z)-Phytochromobilin <=> Biliverdin. (3Z)-Phytochromobilin + 2 Oxidized ferredoxin <=> Biliverdin + 2 Reduced ferredoxin (R03678, EC 1.3.7.4). Catalysed by phytochromobilin:ferredoxin oxidoreductase: 108338713.
  5-Phosphoribosylamine <=> 5'-Phosphoribosylglycinamide. ATP + 5-Phosphoribosylamine + Glycine <=> ADP + Orthophosphate + 5'-Phosphoribosylglycinamide (R04144, EC 6.3.4.13). Catalysed by phosphoribosylamine---glycine ligase: 108343721.
  5'-Phosphoribosylglycinamide <=> 5'-Phosphoribosyl-N-formylglycinamide. 10-Formyltetrahydrofolate + 5'-Phosphoribosylglycinamide <=> Tetrahydrofolate + 5'-Phosphoribosyl-N-formylglycinamide (R04325, EC 2.1.2.2). Catalysed by phosphoribosylglycinamide formyltransferase: 108327057, 108336327.
  5'-Phosphoribosyl-N-formylglycinamide <=> 2-(Formamido)-N1-(5'-phosphoribosyl)acetamidine. ATP + 5'-Phosphoribosyl-N-formylglycinamide + L-Glutamine + H2O <=> ADP + Orthophosphate + 2-(Formamido)-N1-(5'-phosphoribosyl)acetamidine + L-Glutamate (R04463, EC 6.3.5.3). Catalysed by phosphoribosylformylglycinamidine synthase: 108329036, 108331399.
  2-(Formamido)-N1-(5'-phosphoribosyl)acetamidine <=> Aminoimidazole ribotide. ATP + 2-(Formamido)-N1-(5'-phosphoribosyl)acetamidine <=> ADP + Orthophosphate + Aminoimidazole ribotide (R04208, EC 6.3.3.1). Catalysed by phosphoribosylformylglycinamidine cyclo-ligase: 108330825.
  1-(5-Phospho-D-ribosyl)-5-amino-4-imidazolecarboxylate <=> Aminoimidazole ribotide. 1-(5-Phospho-D-ribosyl)-5-amino-4-imidazolecarboxylate <=> Aminoimidazole ribotide + CO2 (R04209, EC 4.1.1.21). Catalysed by phosphoribosylaminoimidazole carboxylase: 108323122.
  1-(5-Phospho-D-ribosyl)-5-amino-4-imidazolecarboxylate <=> 1-(5'-Phosphoribosyl)-5-amino-4-(N-succinocarboxamide)-imidazole. ATP + 1-(5-Phospho-D-ribosyl)-5-amino-4-imidazolecarboxylate + L-Aspartate <=> ADP + Orthophosphate + 1-(5'-Phosphoribosyl)-5-amino-4-(N-succinocarboxamide)-imidazole (R04591, EC 6.3.2.6). Catalysed by phosphoribosylaminoimidazole-succinocarboxamide synthase: 108336191.
  1-(5'-Phosphoribosyl)-5-amino-4-(N-succinocarboxamide)-imidazole <=> 1-(5'-Phosphoribosyl)-5-amino-4-imidazolecarboxamide. 1-(5'-Phosphoribosyl)-5-amino-4-(N-succinocarboxamide)-imidazole <=> Fumarate + 1-(5'-Phosphoribosyl)-5-amino-4-imidazolecarboxamide (R04559, EC 4.3.2.2). Catalysed by adenylosuccinate lyase: 108338588.
  1-(5'-Phosphoribosyl)-5-amino-4-imidazolecarboxamide <=> 1-(5'-Phosphoribosyl)-5-formamido-4-imidazolecarboxamide. 10-Formyltetrahydrofolate + 1-(5'-Phosphoribosyl)-5-amino-4-imidazolecarboxamide <=> Tetrahydrofolate + 1-(5'-Phosphoribosyl)-5-formamido-4-imidazolecarboxamide (R04560, EC 2.1.2.3). Catalysed by phosphoribosylaminoimidazolecarboxamide formyltransferase / IMP cyclohydrolase: 108334277.
  (2S,3S)-3-Hydroxy-2-methylbutanoyl-CoA <=> 2-Methylbut-2-enoyl-CoA. (2S,3S)-3-Hydroxy-2-methylbutanoyl-CoA <=> 2-Methylbut-2-enoyl-CoA + H2O (R04204, EC 4.2.1.17). Catalysed by enoyl-CoA hydratase: 108331591.
  (-)-Jasmonic acid <=> Methyl jasmonate. S-Adenosyl-L-methionine + (-)-Jasmonic acid <=> S-Adenosyl-L-homocysteine + Methyl jasmonate (R05759, EC 2.1.1.141). Catalysed by jasmonate O-methyltransferase: 108337782.
  Divinyl chlorophyllide a <=> Chlorophyllide. Divinyl chlorophyllide a + NADPH + H+ <=> Chlorophyllide + NADP+ (R06272, EC 1.3.1.75). Catalysed by divinyl chlorophyllide a 8-vinyl-reductase: 108341969.
  Chlorophyllide <=> Protochlorophyllide. Chlorophyllide + NADP+ <=> Protochlorophyllide + NADPH + H+ (R03845, EC 1.3.1.33). Catalysed by protochlorophyllide reductase: 108334066, 108338948.
  Protochlorophyllide <=> Divinylprotochlorophyllide. Divinylprotochlorophyllide + NADPH + H+ <=> Protochlorophyllide + NADP+ (R06896, EC 1.3.1.75). Catalysed by divinyl chlorophyllide a 8-vinyl-reductase: 108341969.
  Chlorophyllide <=> Chlorophyll a. Chlorophyll a + H2O <=> Chlorophyllide + Phytol (R05618, EC 3.1.1.14). Catalysed by chlorophyllase: 108325428, 108345122, 108345314.
  Chlorophyll a <=> Pheophytin a. Chlorophyll a + 2 H+ <=> Pheophytin a + Magnesium cation (R08584, EC 4.99.1.10). Catalysed by magnesium dechelatase: 108330991, 108335192.
  Chlorophyllide <=> Chlorophyll a. Chlorophyllide + Phytyl diphosphate <=> Chlorophyll a + Diphosphate (R06284, EC 2.5.1.62). Catalysed by chlorophyll/bacteriochlorophyll a synthase: 108320403.
  Chlorophyllide <=> 7(1)-Hydroxychlorophyllide a. Chlorophyllide + Oxygen + NADPH + H+ <=> 7(1)-Hydroxychlorophyllide a + H2O + NADP+ (R08203, EC 1.14.13.122). Catalysed by chlorophyllide a oxygenase: 108338340.
  7(1)-Hydroxychlorophyllide a <=> Chlorophyllide b. 7(1)-Hydroxychlorophyllide a + Oxygen + NADPH + H+ <=> Chlorophyllide b + 2 H2O + NADP+ (R08204, EC 1.14.13.122). Catalysed by chlorophyllide a oxygenase: 108338340.
  Chlorophyllide b <=> Chlorophyll b. Chlorophyllide b + Phytyl diphosphate <=> Chlorophyll b + Diphosphate (R09067, EC 2.5.1.62). Catalysed by chlorophyll/bacteriochlorophyll a synthase: 108320403.
  Chlorophyll b <=> 7(1)-Hydroxychlorophyll a. 7(1)-Hydroxychlorophyll a + NAD+ <=> Chlorophyll b + NADH + H+ (R09069, EC 1.1.1.294). Catalysed by chlorophyll(ide) b reductase: 108340418, 108346118.
  7(1)-Hydroxychlorophyll a <=> Chlorophyll a. 7(1)-Hydroxychlorophyll a + 2 Reduced ferredoxin + 2 H+ <=> Chlorophyll a + 2 Oxidized ferredoxin + H2O (R09071, EC 1.17.7.2). Catalysed by 7-hydroxymethyl chlorophyll a reductase: 108326663.
  Chlorophyll b <=> 7(1)-Hydroxychlorophyll a. 7(1)-Hydroxychlorophyll a + NADP+ <=> Chlorophyll b + NADPH + H+ (R09070, EC 1.1.1.294). Catalysed by chlorophyll(ide) b reductase: 108340418, 108346118.
  Chlorophyllide b <=> Chlorophyll b. Chlorophyll b + H2O <=> Chlorophyllide b + Phytol (R09068, EC 3.1.1.14). Catalysed by chlorophyllase: 108325428, 108345122, 108345314.
  7(1)-Hydroxychlorophyllide a <=> Chlorophyllide b. 7(1)-Hydroxychlorophyllide a + NAD+ <=> Chlorophyllide b + NADH + H+ (R08914, EC 1.1.1.294). Catalysed by chlorophyll(ide) b reductase: 108340418, 108346118.
  7(1)-Hydroxychlorophyllide a <=> Chlorophyllide b. 7(1)-Hydroxychlorophyllide a + NADP+ <=> Chlorophyllide b + NADPH + H+ (R08915, EC 1.1.1.294). Catalysed by chlorophyll(ide) b reductase: 108340418, 108346118.
  Chlorophyllide <=> Pheophorbide a. Chlorophyllide + 2 H+ <=> Pheophorbide a + Magnesium cation (R09033, EC 4.99.1.10). Catalysed by magnesium dechelatase: 108330991, 108335192.
  Pheophorbide a <=> Red chlorophyll catabolite. Pheophorbide a + 2 Reduced ferredoxin + 2 H+ + Oxygen <=> Red chlorophyll catabolite + 2 Oxidized ferredoxin (R08921, EC 1.14.15.17). Catalysed by pheophorbide a oxygenase: 108340678.
  Bacteriochlorophyllide a <=> Geranylgeranyl bacteriochlorophyllide a. Geranylgeranyl diphosphate + Bacteriochlorophyllide a <=> Geranylgeranyl bacteriochlorophyllide a + Diphosphate (R11514, EC 2.5.1.133). Catalysed by chlorophyll/bacteriochlorophyll a synthase: 108320403.
  Divinyl chlorophyllide a <=> Divinylprotochlorophyllide. Divinyl chlorophyllide a + NADP+ <=> Divinylprotochlorophyllide + NADPH + H+ (R06286, EC 1.3.1.33). Catalysed by protochlorophyllide reductase: 108334066, 108338948.
  (-)-Epiafzelechin <=> Pelargonidin. (-)-Epiafzelechin + 2 NADP+ <=> Pelargonidin + 2 NADPH + H+ (R06541, EC 1.3.1.77). Catalysed by anthocyanidin reductase: 108323842, 108337959.
  (-)-Epicatechin <=> Cyanidin. (-)-Epicatechin + 2 NADP+ <=> Cyanidin + 2 NADPH + H+ (R06542, EC 1.3.1.77). Catalysed by anthocyanidin reductase: 108323842, 108337959.
  Cyanidin <=> Leucocyanidin. Cyanidin + Succinate + CO2 + 2 H2O <=> Leucocyanidin + 2-Oxoglutarate + Oxygen + H+ (R05036, EC 1.14.20.4). Catalysed by anthocyanidin synthase: 108335234.
  Leucocyanidin <=> Taxifolin. Leucocyanidin + NADP+ <=> Taxifolin + NADPH + H+ (R03636, EC 1.1.1.219). Catalysed by bifunctional dihydroflavonol 4-reductase/flavanone 4-reductase: 108324448, 108324922, 108336257, 108336367.
  Leucocyanidin <=> Taxifolin. Leucocyanidin + 2-Oxoglutarate + Oxygen <=> Taxifolin + Succinate + CO2 + H2O (R05723, EC 1.14.20.4). Catalysed by anthocyanidin synthase: 108335234.
  Leucocyanidin <=> (+)-Catechin. Leucocyanidin + NADPH + H+ <=> (+)-Catechin + NADP+ + H2O (R06532, EC 1.17.1.3). Catalysed by leucoanthocyanidin reductase: 108324973.
  Cyanidin <=> Cyanidin 3-O-glucoside. Cyanidin + UDP-glucose <=> Cyanidin 3-O-glucoside + UDP (R06535, EC 2.4.1.115). Catalysed by anthocyanidin 3-O-glucosyltransferase: 108320291.
  (-)-Epigallocatechin <=> Delphinidin. (-)-Epigallocatechin + 2 NADP+ <=> Delphinidin + 2 NADPH + H+ (R06543, EC 1.3.1.77). Catalysed by anthocyanidin reductase: 108323842, 108337959.
  Delphinidin <=> Leucodelphinidin. Delphinidin + Succinate + CO2 + 2 H2O <=> Leucodelphinidin + 2-Oxoglutarate + Oxygen + H+ (R05037, EC 1.14.20.4). Catalysed by anthocyanidin synthase: 108335234.
  Leucodelphinidin <=> Dihydromyricetin. Leucodelphinidin + NADP+ <=> Dihydromyricetin + NADPH + H+ (R05038, EC 1.1.1.219). Catalysed by bifunctional dihydroflavonol 4-reductase/flavanone 4-reductase: 108324448, 108324922, 108336257, 108336367.
  Leucodelphinidin <=> (+)-Gallocatechin. Leucodelphinidin + NADPH + H+ <=> (+)-Gallocatechin + NADP+ + H2O (R06533, EC 1.17.1.3). Catalysed by leucoanthocyanidin reductase: 108324973.
  Delphinidin <=> Delphinidin 3-O-glucoside. Delphinidin + UDP-glucose <=> Delphinidin 3-O-glucoside + UDP (R06536, EC 2.4.1.115). Catalysed by anthocyanidin 3-O-glucosyltransferase: 108320291.
  Lathosterol <=> 7-Dehydrocholesterol. Lathosterol + 2 Ferrocytochrome b5 + Oxygen + 2 H+ <=> 7-Dehydrocholesterol + 2 Ferricytochrome b5 + 2 H2O (R07215, EC 1.14.19.20). Catalysed by Delta7-sterol 5-desaturase: 108345518.
  1,7-Dimethylxanthine <=> 1,7-Dimethyluric acid. 1,7-Dimethylxanthine + Oxygen + H2O <=> 1,7-Dimethyluric acid + Hydrogen peroxide (R07977, EC 1.17.3.2). Catalysed by xanthine dehydrogenase/oxidase: 108333356.
  Primary fluorescent chlorophyll catabolite <=> Red chlorophyll catabolite. Primary fluorescent chlorophyll catabolite + 2 Oxidized ferredoxin <=> Red chlorophyll catabolite + 2 Reduced ferredoxin + 2 H+ (R09032, EC 1.3.7.12). Catalysed by red chlorophyll catabolite reductase: 108337053.
  Long-chain aldehyde <=> Alkane. Long-chain aldehyde <=> Alkane + CO (R09466, EC 4.1.99.5). Catalysed by aldehyde decarbonylase: 108347155, 108347177, 108347190.
  (2E,6E)-Farnesol <=> trans,trans-Farnesyl phosphate. (2E,6E)-Farnesol + CTP <=> trans,trans-Farnesyl phosphate + CDP (R09849, EC 2.7.1.216). Catalysed by farnesol kinase: 108341074.
  (+)-Secoisolariciresinol <=> (-)-Lariciresinol. (+)-Secoisolariciresinol + NADP+ <=> (-)-Lariciresinol + NADPH + H+ (R10228, EC 1.23.1.4). Catalysed by pinoresinol/lariciresinol reductase: 108331686, 108335043, 108335182.
  (-)-Lariciresinol <=> (-)-Pinoresinol. (-)-Lariciresinol + NADP+ <=> (-)-Pinoresinol + NADPH + H+ (R10227, EC 1.23.1.3). Catalysed by pinoresinol/lariciresinol reductase: 108331686, 108335043, 108335182.
  (2E,6E)-Farnesol <=> 2-trans,6-trans-Farnesal. (2E,6E)-Farnesol + NAD+ <=> 2-trans,6-trans-Farnesal + NADH + H+ (R10412, EC 1.1.1.354). Catalysed by NAD+-dependent farnesol dehydrogenase: 108343368.
  Very-long-chain (3R)-3-hydroxyacyl-CoA <=> Very-long-chain 3-oxoacyl-CoA. Very-long-chain (3R)-3-hydroxyacyl-CoA + NADP+ <=> Very-long-chain 3-oxoacyl-CoA + NADPH + H+ (R10826, EC 1.1.1.330). Catalysed by 17beta-estradiol 17-dehydrogenase / very-long-chain 3-oxoacyl-CoA reductase: 108326779, 108328129, 108338600.
  Very-long-chain (3R)-3-hydroxyacyl-CoA <=> Very-long-chain trans-2,3-dehydroacyl-CoA. Very-long-chain (3R)-3-hydroxyacyl-CoA <=> Very-long-chain trans-2,3-dehydroacyl-CoA + H2O (R10827, EC 4.2.1.134). Catalysed by very-long-chain (3R)-3-hydroxyacyl-CoA dehydratase: 108319827, 108323452, 108332862.
  Very-long-chain trans-2,3-dehydroacyl-CoA <=> Very-long-chain acyl-CoA. Very-long-chain acyl-CoA + NADP+ <=> Very-long-chain trans-2,3-dehydroacyl-CoA + NADPH + H+ (R10828, EC 1.3.1.93). Catalysed by very-long-chain enoyl-CoA reductase: 108337072.
  Bacteriochlorophyll a <=> Geranylgeranyl bacteriochlorophyllide a. Bacteriochlorophyll a + 3 NADP+ <=> Geranylgeranyl bacteriochlorophyllide a + 3 NADPH + 3 H+ (R11226, EC 1.3.1.111). Catalysed by geranylgeranyl diphosphate/geranylgeranyl-bacteriochlorophyllide a reductase: 108323777, 108338269.
  Dihydro-4-coumaroyl-CoA <=> Phloretin. Dihydro-4-coumaroyl-CoA + 3 Malonyl-CoA <=> Phloretin + 4 CoA + 3 CO2 (R12117, EC 2.3.1.74). Catalysed by chalcone synthase: 108319876, 108320820, 108320822, 108320823, 108322624, 108330437, 108331740, 108336026, 128196807, 128196808, 128196809.
  Phloretin <=> Phlorizin. UDP-glucose + Phloretin <=> UDP + Phlorizin (R12088, EC 2.4.1.357). Catalysed by phlorizin synthase: 108332538, 108333069, 128194838.
  9-Hydroxy-12-oxo-10(E),15(Z)-octadecadienoic acid <=> 9-Hydroxy-12-oxo-15(Z)-octadecenoic acid. 9-Hydroxy-12-oxo-10(E),15(Z)-octadecadienoic acid + NADPH + H+ <=> 9-Hydroxy-12-oxo-15(Z)-octadecenoic acid + NADP+ (R12141, EC 1.3.1.-). Catalysed by chloroplastic oxoene reductase: 108326839, 108339716, 108340528.
  Links (11R)-Carlactonoic acid and (11R)-Methyl carlactonoate. (11R)-Carlactonoic acid + S-Adenosyl-L-methionine <=> (11R)-Methyl carlactonoate + S-Adenosyl-L-homocysteine (R13561, EC 2.1.1.-). Catalysed by carlactonoate methyltransferase: 108335239.
  Links (11R)-Methyl carlactonoate and (11R)-Hydroxymethyl carlactonoate. (11R)-Methyl carlactonoate + 2-Oxoglutarate + Oxygen <=> (11R)-Hydroxymethyl carlactonoate + Succinate + CO2 (R13562, EC 1.14.11.-). Catalysed by methylcarlactonoate oxidoreductase: 108321088.
  UDP-glucose <=> D-Glucose 1-phosphate. UDP-glucose + H2O <=> UMP + D-Glucose 1-phosphate (R00287, EC 3.6.1.9). Catalysed by ectonucleotide pyrophosphatase/phosphodiesterase family member 1/3: 108322900, 108345865.
  UDP-glucose <=> D-Glucose 1-phosphate. UTP + D-Glucose 1-phosphate <=> Diphosphate + UDP-glucose (R00289, EC 2.7.7.64, 2.7.7.9). Catalysed by UTP--glucose-1-phosphate uridylyltransferase: 108331699, 108338337; UDP-sugar pyrophosphorylase: 108332148.
  UDP-glucose <=> Amylose. UDP-glucose + Amylose <=> UDP + Amylose (R00292, EC 2.4.1.242). Catalysed by granule-bound starch synthase: 108322804, 108347686.
  D-Fructose <=> D-Fructose 6-phosphate. ATP + D-Fructose <=> ADP + D-Fructose 6-phosphate (R00760, EC 2.7.1.1, 2.7.1.4). Catalysed by hexokinase: 108320452, 108320825, 108337213, 108339182, 108340708, 108343714, 108347521; fructokinase: 108325308, 108325949, 108333972, 108337066, 108339457, 108345689.
  UDP-glucose <=> Sucrose 6'-phosphate. UDP-glucose + D-Fructose 6-phosphate <=> UDP + Sucrose 6'-phosphate (R00766, EC 2.4.1.14). Catalysed by sucrose-phosphate synthase: 108334080, 108343111, 108344383.
  Sucrose 6'-phosphate <=> Sucrose. Sucrose 6'-phosphate + H2O <=> Sucrose + Orthophosphate (R00805, EC 3.1.3.24). Catalysed by sucrose-6-phosphatase: 108318780, 108326002.
  Sucrose <=> D-Fructose. Sucrose + H2O <=> D-Fructose + D-Glucose (R00801, EC 3.2.1.20, 3.2.1.26). Catalysed by alpha-glucosidase: 108340897, 108340995; beta-fructofuranosidase: 108319819, 108322525, 108323317, 108323325, 108328364, 108333067, 108334657, 108337328, 108339814, 108347819.
  Sucrose <=> UDP-glucose. UDP-glucose + D-Fructose <=> UDP + Sucrose (R00806, EC 2.4.1.13). Catalysed by sucrose synthase: 108328968, 108331593, 108336175, 108341918, 108343245, 108343673.
  UDP-glucose <=> alpha,alpha'-Trehalose 6-phosphate. UDP-glucose + alpha-D-Glucose 6-phosphate <=> UDP + alpha,alpha'-Trehalose 6-phosphate (R02737, EC 2.4.1.15). Catalysed by trehalose 6-phosphate synthase/phosphatase: 108321449, 108321567, 108325839, 108326071, 108332023, 108332608, 108335753, 108335772, 108340390, 108340424.
  alpha,alpha'-Trehalose 6-phosphate <=> alpha,alpha-Trehalose. alpha,alpha'-Trehalose 6-phosphate + H2O <=> alpha,alpha-Trehalose + Orthophosphate (R02778, EC 3.1.3.12). Catalysed by trehalose 6-phosphate phosphatase: 108318882, 108328236, 108330077, 108330726, 108334990, 108336083, 108340741, 108347821; trehalose 6-phosphate synthase/phosphatase: 108321449, 108321567, 108325839, 108326071, 108332023, 108332608, 108335753, 108335772, 108340390, 108340424.
  Links UDP-glucose and UDP-6-sulfoquinovose. UDP-glucose + Sulfite <=> UDP-6-sulfoquinovose + H2O (R05775, EC 3.13.1.1). Catalysed by UDP-sulfoquinovose synthase: 108323296.
  (S)-3-Methyl-2-oxopentanoic acid + Enzyme N6-(lipoyl)lysine <=> [Dihydrolipoyllysine-residue (2-methylpropanoyl)transferase] S-(2-methylbutanoyl)dihydrolipoyllysine + CO2 (R04225, EC 1.2.4.4). Catalysed by 2-oxoisovalerate dehydrogenase E1 component subunit alpha: 108330711, 108332201; 2-oxoisovalerate dehydrogenase E1 component subunit beta: 108346238.
  Prephytoene diphosphate <=> all-trans-Phytoene + Diphosphate (R07270, EC 2.5.1.32). Catalysed by 15-cis-phytoene synthase: 108320759, 108337105, 108338398, 108341852.
  Episterol + 2 Ferrocytochrome b5 + Oxygen + 2 H+ <=> 5,7,24(28)-Ergostatrienol + 2 Ferricytochrome b5 + 2 H2O (R07505). Catalysed by Delta7-sterol 5-desaturase: 108345518.
  Enzyme N6-(dihydrolipoyl)lysine + NAD+ <=> Enzyme N6-(lipoyl)lysine + NADH + H+ (R07618, EC 1.8.1.4). Catalysed by dihydrolipoyl dehydrogenase: 108322220, 108323818, 108343408.

[Other genes on the map]
  108344842: pyruvate, phosphate dikinase 2 [K01006; EC 2.7.9.1]
  108320402: pyruvate decarboxylase 2 [K01568; EC 4.1.1.1]
  108341716: pyruvate decarboxylase 1 [K01568; EC 4.1.1.1]
  108342840: pyruvate decarboxylase 1 isoform X1 [K01568; EC 4.1.1.1]
  108346926: pyruvate decarboxylase 2 isoform X2 [K01568; EC 4.1.1.1]
  108333084: N-carbamoylputrescine amidase isoform X1 [K12251; EC 3.5.1.53]
  108330030: cytochrome P450 734A1 [K15639; EC 1.14.-.-]
  108336665: cytochrome P450 734A1 [K15639; EC 1.14.-.-]
  108332196: cytochrome P450 711A1 [K20771; EC 1.14.-.-]
  108337820: cytochrome P450 711A1 [K20771; EC 1.14.-.-]
  108320294: gamma-glutamyl peptidase 5 [K22314; EC 3.4.19.16]
  108341076: gamma-glutamyl peptidase 3 [K22314; EC 3.4.19.16]
  108341427: gamma-glutamyl peptidase 3 [K22314; EC 3.4.19.16]

[Modules complete in this genome]
  Lysine biosynthesis, DAP aminotransferase pathway, aspartate => lysine (M00527)
  Tocopherol/tocotorienol biosynthesis, homogentisate + phytyl/geranylgeranyl-PP => tocopherol/tocotorienol (M00112)
  Jasmonic acid biosynthesis (M00113)
  Valine/isoleucine biosynthesis, pyruvate => valine / 2-oxobutanoate => isoleucine (M00019)
  Cysteine biosynthesis, serine => cysteine (M00021)
  Shikimate pathway, phosphoenolpyruvate + erythrose-4P => chorismate (M00022)
  Tryptophan biosynthesis, chorismate => tryptophan (M00023)
  Riboflavin biosynthesis, plants and bacteria, GTP => riboflavin/FMN/FAD (M00125)
  Ethylene biosynthesis, methionine => ethylene (M00368)
  C10-C20 isoprenoid biosynthesis, bacteria (M00364)
  C10-C20 isoprenoid biosynthesis, plants (M00366)
  Histidine biosynthesis, PRPP => histidine (M00026)
  Tyrosine biosynthesis, chorismate => arogenate => tyrosine (M00040)
  Flavanone biosynthesis, phenylalanine => naringenin (M00137)
  Flavonoid biosynthesis, naringenin => pelargonidin (M00138)
  Monolignol biosynthesis, phenylalanine/tyrosine => monolignol (M00039)
  Glyoxylate cycle (M00012)
  Abscisic acid biosynthesis, plants, 9'-cis-neoxanthin/9-cis-violaxanthin => abscisic acid (M00372)
  Ascorbate biosynthesis, plants, fructose-6P => ascorbate (M00114)
  Threonine biosynthesis, aspartate => homoserine => threonine (M00018)
  Heme biosynthesis, plants and bacteria, glutamate => heme (M00121)
  C5 isoprenoid biosynthesis, mevalonate pathway (M00095)
  C5 isoprenoid biosynthesis, non-mevalonate pathway (M00096)
  Lycopene biosynthesis, geranylgeranyl-PP => lycopene (M00097)
  Photorespiration (M00532)
  Leucine biosynthesis, 2-oxoisovalerate => 2-oxoisocaproate (M00432)
  Phenylalanine biosynthesis, chorismate => arogenate => phenylalanine (M00910)
  Gibberellin A12 biosynthesis, plants, GAPP => GA12 (M00927)
  Flavanone biosynthesis, p-coumaroyl-CoA => liquiritigenin (M00940)
  Phytosterol biosynthesis, squalene 2,3-epoxide => campesterol/sitosterol (M00917)
  Phylloquinone biosynthesis, chorismate (+ phytyl-PP) => phylloquinol (M00932)
  Plastoquinone biosynthesis, homogentisate + solanesyl-PP => plastoquinol (M00933)
  Isoflavone biosynthesis, liquiritigenin/naringenin => daidzein/genistein (M00941)
  Pterocarpan biosynthesis, daidzein => medicarpin (M00942)
  Gibberellin A4/A1 biosynthesis, plants, GA12/GA53 => GA4/GA1 (M00928)
  Lutein biosynthesis, plants, lycopene => lutein (M01040)
  Xanthophyll cycle (M01046)
  Zeaxanthin biosynthesis, lycopene => beta-carotene => zeaxanthin (M01045)
